One subsystem of ecoli (jotech/gapseq), a genome-scale metabolic model of an organism or community that the file does not name: 3 reactions and 10 genes.

1. ATP phosphohydrolase (protein-secreting), EC 7.6.2.2
   H2O + ATP => Phosphate + H+ + ADP  (cytosol)
   Genes: NP_418190.1 or NP_414796.2 or NP_415376.4 or NP_415644.1 or NP_415958.1 or NP_417907.2 or NP_418459.1
   KEGG R00086; MetaNetX MNXR96131

2. xenobiotic-transporting ATPase, EC 7.6.2.2
   H2O [cytosol] + ATP [cytosol] + Puromycin [cytosol] => Phosphate [cytosol] + H+ [cytosol] + ADP [cytosol] + Puromycin [extracellular space]
   Genes: NP_414982.1 or NP_414983.1 or NP_415434.1

3. Clavulanate-exporting ATPase, EC 7.6.2.2
   H2O [cytosol] + ATP [cytosol] + Clavulanate [cytosol] => Phosphate [cytosol] + H+ [cytosol] + ADP [cytosol] + Clavulanate [extracellular space]
   Genes: NP_414982.1 or NP_414983.1 or NP_415434.1

Subsystem: oleandomycin activation/inactivation